SRR9219933.asm1 (Gibbons-Lab/2021_microbiome_course_data): Fatty Acid Degradation
Organism: an organism or community that the file does not name
4 reactions and 7 genes.
The model file names no subsystems; reactions are grouped by the subsystem or pathway that their identifiers have in BiGG, VMH, KEGG or MetaCyc, so a group may be only a fragment of its pathway.

reaction | equation | compartment | EC | gene rule | PMID
ACOAD2: Acyl-CoA dehydrogenase (hexanoyl-CoA) | H+ + Trans-Hex-2-enoyl-CoA + Nicotinamide adenine dinucleotide - reduced ⇌ Hexanoyl-CoA (n-C6:0CoA) + Nicotinamide adenine dinucleotide | cytosol | 1.3.1.44 | - | -
FACOAL140: Fatty acid  CoA ligase  tetradecanoate | ATP + Coenzyme A + Tetradecanoate (n-C14:0) → AMP + Diphosphate + Tetradecanoyl-CoA (n-C14:0CoA) | cytosol | - | k141_14_26 or k141_45_134 or k141_46_721 or k141_46_835 or k141_46_954 | -
HBCE: 3 hydroxyacyl CoA dehydratase  3 hydroxybutanoyl CoA | (S)-3-Hydroxybutanoyl-CoA ⇌ (R)-3-Hydroxybutyryl-CoA | cytosol | - | k141_46_666 | -
HBRCH: R hydroxy acyl CoA thioesterase  C40 | (R)-3-Hydroxybutyryl-CoA + H2O → (R)-3-Hydroxybutanoate + Coenzyme A + H+ | cytosol | - | k141_46_370 | -